# Fatty acid degradation - Salmonella enterica subsp. enterica serovar Pullorum
KEGG pathway seep00071
Organism: Salmonella enterica subsp. enterica serovar Pullorum (Prokaryotes > Bacteria > Enterobacteria > Salmonella)
The steps and any description are KEGG's general ones. This genome's genes are matched to them by orthology.
Class: Metabolism > Lipid metabolism

## beta-Oxidation (module M00087, complete in this genome)
1) Palmitoyl-CoA => trans-Hexadec-2-enoyl-CoA. Palmitoyl-CoA + FAD <=> trans-Hexadec-2-enoyl-CoA + FADH2 (R01279, EC 1.3.8.7, 1.3.99.-). Catalysed by acyl-CoA dehydrogenase: I137_09610; acyl-CoA dehydrogenase: fadE (I137_12455).
2) trans-Hexadec-2-enoyl-CoA <=> (S)-3-Hydroxyhexadecanoyl-CoA. (S)-3-Hydroxyhexadecanoyl-CoA <=> trans-Hexadec-2-enoyl-CoA + H2O (R04738, EC 4.2.1.17). Catalysed by 3-hydroxyacyl-CoA dehydrogenase / enoyl-CoA hydratase / 3-hydroxybutyryl-CoA epimerase: fadJ (I137_02275); 3-hydroxyacyl-CoA dehydrogenase / enoyl-CoA hydratase / 3-hydroxybutyryl-CoA epimerase / enoyl-CoA isomerase: fadB (I137_16515).
3) (S)-3-Hydroxyhexadecanoyl-CoA <=> 3-Oxopalmitoyl-CoA. (S)-3-Hydroxyhexadecanoyl-CoA + NAD+ <=> 3-Oxopalmitoyl-CoA + NADH + H+ (R04737, EC 1.1.1.35). Catalysed by 3-hydroxyacyl-CoA dehydrogenase / enoyl-CoA hydratase / 3-hydroxybutyryl-CoA epimerase: fadJ; 3-hydroxyacyl-CoA dehydrogenase / enoyl-CoA hydratase / 3-hydroxybutyryl-CoA epimerase / enoyl-CoA isomerase: fadB.
4) 3-Oxopalmitoyl-CoA <=> Tetradecanoyl-CoA + Acetyl-CoA. Tetradecanoyl-CoA + Acetyl-CoA <=> CoA + 3-Oxopalmitoyl-CoA (R03991, EC 2.3.1.16). Catalysed by acetyl-CoA acyltransferase: fadA (I137_02270).
5) Tetradecanoyl-CoA => trans-Tetradec-2-enoyl-CoA. Tetradecanoyl-CoA + FAD <=> trans-Tetradec-2-enoyl-CoA + FADH2 (R03990, EC 1.3.8.7, 1.3.99.-). Catalysed by acyl-CoA dehydrogenase: I137_09610; acyl-CoA dehydrogenase: fadE.
6) trans-Tetradec-2-enoyl-CoA <=> (S)-3-Hydroxytetradecanoyl-CoA. (S)-3-Hydroxytetradecanoyl-CoA <=> trans-Tetradec-2-enoyl-CoA + H2O (R04740, EC 4.2.1.17). Catalysed by 3-hydroxyacyl-CoA dehydrogenase / enoyl-CoA hydratase / 3-hydroxybutyryl-CoA epimerase: fadJ; 3-hydroxyacyl-CoA dehydrogenase / enoyl-CoA hydratase / 3-hydroxybutyryl-CoA epimerase / enoyl-CoA isomerase: fadB.
7) (S)-3-Hydroxytetradecanoyl-CoA <=> 3-Oxotetradecanoyl-CoA. (S)-3-Hydroxytetradecanoyl-CoA + NAD+ <=> 3-Oxotetradecanoyl-CoA + NADH (R04739, EC 1.1.1.35). Catalysed by 3-hydroxyacyl-CoA dehydrogenase / enoyl-CoA hydratase / 3-hydroxybutyryl-CoA epimerase: fadJ; 3-hydroxyacyl-CoA dehydrogenase / enoyl-CoA hydratase / 3-hydroxybutyryl-CoA epimerase / enoyl-CoA isomerase: fadB.
8) 3-Oxotetradecanoyl-CoA <=> Lauroyl-CoA + Acetyl-CoA. Lauroyl-CoA + Acetyl-CoA <=> CoA + 3-Oxotetradecanoyl-CoA (R03858, EC 2.3.1.16). Catalysed by acetyl-CoA acyltransferase: fadA.
9) Lauroyl-CoA => 2-trans-Dodecenoyl-CoA. Lauroyl-CoA + FAD <=> 2-trans-Dodecenoyl-CoA + FADH2 (R03857, EC 1.3.8.7, 1.3.99.-). Catalysed by acyl-CoA dehydrogenase: I137_09610; acyl-CoA dehydrogenase: fadE.
10) 2-trans-Dodecenoyl-CoA <=> (S)-3-Hydroxydodecanoyl-CoA. (S)-3-Hydroxydodecanoyl-CoA <=> 2-trans-Dodecenoyl-CoA + H2O (R04170, EC 4.2.1.17). Catalysed by 3-hydroxyacyl-CoA dehydrogenase / enoyl-CoA hydratase / 3-hydroxybutyryl-CoA epimerase: fadJ; 3-hydroxyacyl-CoA dehydrogenase / enoyl-CoA hydratase / 3-hydroxybutyryl-CoA epimerase / enoyl-CoA isomerase: fadB.
11) (S)-3-Hydroxydodecanoyl-CoA <=> 3-Oxododecanoyl-CoA. (S)-3-Hydroxydodecanoyl-CoA + NAD+ <=> 3-Oxododecanoyl-CoA + NADH + H+ (R04741, EC 1.1.1.35). Catalysed by 3-hydroxyacyl-CoA dehydrogenase / enoyl-CoA hydratase / 3-hydroxybutyryl-CoA epimerase: fadJ; 3-hydroxyacyl-CoA dehydrogenase / enoyl-CoA hydratase / 3-hydroxybutyryl-CoA epimerase / enoyl-CoA isomerase: fadB.
12) 3-Oxododecanoyl-CoA <=> Decanoyl-CoA + Acetyl-CoA. Decanoyl-CoA + Acetyl-CoA <=> CoA + 3-Oxododecanoyl-CoA (R04742, EC 2.3.1.16). Catalysed by acetyl-CoA acyltransferase: fadA.
13) Decanoyl-CoA => trans-Dec-2-enoyl-CoA. Decanoyl-CoA + FAD <=> trans-Dec-2-enoyl-CoA + FADH2 (R04754, EC 1.3.8.7, 1.3.99.-). Catalysed by acyl-CoA dehydrogenase: I137_09610; acyl-CoA dehydrogenase: fadE.
14) trans-Dec-2-enoyl-CoA <=> (S)-Hydroxydecanoyl-CoA. (S)-Hydroxydecanoyl-CoA <=> trans-Dec-2-enoyl-CoA + H2O (R04744, EC 4.2.1.17). Catalysed by 3-hydroxyacyl-CoA dehydrogenase / enoyl-CoA hydratase / 3-hydroxybutyryl-CoA epimerase: fadJ; 3-hydroxyacyl-CoA dehydrogenase / enoyl-CoA hydratase / 3-hydroxybutyryl-CoA epimerase / enoyl-CoA isomerase: fadB.
15) (S)-Hydroxydecanoyl-CoA <=> 3-Oxodecanoyl-CoA. Reaction R04743. No gene is listed for this step.
16) 3-Oxodecanoyl-CoA <=> Octanoyl-CoA + Acetyl-CoA. Octanoyl-CoA + Acetyl-CoA <=> CoA + 3-Oxodecanoyl-CoA (R03778, EC 2.3.1.16). Catalysed by acetyl-CoA acyltransferase: fadA.
17) Octanoyl-CoA => trans-Oct-2-enoyl-CoA. Octanoyl-CoA + FAD <=> trans-Oct-2-enoyl-CoA + FADH2 (R03777, EC 1.3.8.7, 1.3.99.-). Catalysed by acyl-CoA dehydrogenase: I137_09610; acyl-CoA dehydrogenase: fadE.
18) trans-Oct-2-enoyl-CoA <=> (S)-3-Hydroxyoctanoyl-CoA. (S)-3-Hydroxyoctanoyl-CoA <=> trans-Oct-2-enoyl-CoA + H2O (R04746, EC 4.2.1.17). Catalysed by 3-hydroxyacyl-CoA dehydrogenase / enoyl-CoA hydratase / 3-hydroxybutyryl-CoA epimerase: fadJ; 3-hydroxyacyl-CoA dehydrogenase / enoyl-CoA hydratase / 3-hydroxybutyryl-CoA epimerase / enoyl-CoA isomerase: fadB.
19) (S)-3-Hydroxyoctanoyl-CoA <=> 3-Oxooctanoyl-CoA. (S)-3-Hydroxyoctanoyl-CoA + NAD+ <=> 3-Oxooctanoyl-CoA + NADH + H+ (R04745, EC 1.1.1.35). Catalysed by 3-hydroxyacyl-CoA dehydrogenase / enoyl-CoA hydratase / 3-hydroxybutyryl-CoA epimerase: fadJ; 3-hydroxyacyl-CoA dehydrogenase / enoyl-CoA hydratase / 3-hydroxybutyryl-CoA epimerase / enoyl-CoA isomerase: fadB.
20) 3-Oxooctanoyl-CoA <=> Hexanoyl-CoA + Acetyl-CoA. Hexanoyl-CoA + Acetyl-CoA <=> CoA + 3-Oxooctanoyl-CoA (R04747, EC 2.3.1.16). Catalysed by acetyl-CoA acyltransferase: fadA.
21) Hexanoyl-CoA => trans-Hex-2-enoyl-CoA. Hexanoyl-CoA + FAD <=> trans-Hex-2-enoyl-CoA + FADH2 (R04751, EC 1.3.8.7, 1.3.99.-). Catalysed by acyl-CoA dehydrogenase: I137_09610; acyl-CoA dehydrogenase: fadE.
22) trans-Hex-2-enoyl-CoA <=> (S)-Hydroxyhexanoyl-CoA. (S)-Hydroxyhexanoyl-CoA <=> trans-Hex-2-enoyl-CoA + H2O (R04749, EC 4.2.1.17). Catalysed by 3-hydroxyacyl-CoA dehydrogenase / enoyl-CoA hydratase / 3-hydroxybutyryl-CoA epimerase: fadJ; 3-hydroxyacyl-CoA dehydrogenase / enoyl-CoA hydratase / 3-hydroxybutyryl-CoA epimerase / enoyl-CoA isomerase: fadB.
23) (S)-Hydroxyhexanoyl-CoA <=> 3-Oxohexanoyl-CoA. (S)-Hydroxyhexanoyl-CoA + NAD+ <=> 3-Oxohexanoyl-CoA + NADH + H+ (R04748, EC 1.1.1.35). Catalysed by 3-hydroxyacyl-CoA dehydrogenase / enoyl-CoA hydratase / 3-hydroxybutyryl-CoA epimerase: fadJ; 3-hydroxyacyl-CoA dehydrogenase / enoyl-CoA hydratase / 3-hydroxybutyryl-CoA epimerase / enoyl-CoA isomerase: fadB.
24) 3-Oxohexanoyl-CoA <=> Butanoyl-CoA + Acetyl-CoA. Acetyl-CoA + Butanoyl-CoA <=> CoA + 3-Oxohexanoyl-CoA (R01177, EC 2.3.1.16, 2.3.1.9). Catalysed by acetyl-CoA C-acetyltransferase: I137_14390; acetyl-CoA acyltransferase: fadA.
25) Butanoyl-CoA => Crotonoyl-CoA. Butanoyl-CoA + FAD <=> FADH2 + Crotonoyl-CoA (R01175, EC 1.3.8.7, 1.3.99.-). Catalysed by acyl-CoA dehydrogenase: I137_09610; acyl-CoA dehydrogenase: fadE.
26) Crotonoyl-CoA <=> (S)-3-Hydroxybutanoyl-CoA. (S)-3-Hydroxybutanoyl-CoA <=> Crotonoyl-CoA + H2O (R03026, EC 4.2.1.17). Catalysed by 3-hydroxyacyl-CoA dehydrogenase / enoyl-CoA hydratase / 3-hydroxybutyryl-CoA epimerase: fadJ; 3-hydroxyacyl-CoA dehydrogenase / enoyl-CoA hydratase / 3-hydroxybutyryl-CoA epimerase / enoyl-CoA isomerase: fadB.
27) (S)-3-Hydroxybutanoyl-CoA <=> Acetoacetyl-CoA. (S)-3-Hydroxybutanoyl-CoA + NAD+ <=> Acetoacetyl-CoA + NADH + H+ (R01975, EC 1.1.1.35). Catalysed by 3-hydroxyacyl-CoA dehydrogenase / enoyl-CoA hydratase / 3-hydroxybutyryl-CoA epimerase: fadJ; 3-hydroxyacyl-CoA dehydrogenase / enoyl-CoA hydratase / 3-hydroxybutyryl-CoA epimerase / enoyl-CoA isomerase: fadB.
28) Acetoacetyl-CoA <=> Acetyl-CoA. 2 Acetyl-CoA <=> CoA + Acetoacetyl-CoA (R00238, EC 2.3.1.16, 2.3.1.9). Catalysed by acetyl-CoA C-acetyltransferase: I137_14390; acetyl-CoA acyltransferase: fadA.

## Further reactions
* Hexadecanoic acid <=> Palmitoyl-CoA. ATP + Hexadecanoic acid + CoA <=> AMP + Palmitoyl-CoA + Diphosphate (R01280, EC 6.2.1.3). Catalysed by long-chain-fatty-acid---CoA ligase: I137_07385.
* (S)-3-Hydroxybutanoyl-CoA <=> (R)-3-Hydroxybutanoyl-CoA (R03276, EC 5.1.2.3). Catalysed by 3-hydroxyacyl-CoA dehydrogenase / enoyl-CoA hydratase / 3-hydroxybutyryl-CoA epimerase: fadJ; 3-hydroxyacyl-CoA dehydrogenase / enoyl-CoA hydratase / 3-hydroxybutyryl-CoA epimerase / enoyl-CoA isomerase: fadB.
* Acyl-carrier protein + Long-chain fatty acid <=> Long-chain acyl-[acyl-carrier protein]. ATP + Long-chain fatty acid + Acyl-carrier protein <=> AMP + Diphosphate + Long-chain acyl-[acyl-carrier protein] (R01406, EC 6.2.1.20). Catalysed by acyl-[acyl-carrier-protein]-phospholipid O-acyltransferase / long-chain-fatty-acid--[acyl-carrier-protein] ligase: I137_14355.
* cis,cis-3,6-Dodecadienoyl-CoA <=> trans,cis-Lauro-2,6-dienoyl-CoA (R04756, EC 5.3.3.8). Catalysed by 3-hydroxyacyl-CoA dehydrogenase / enoyl-CoA hydratase / 3-hydroxybutyryl-CoA epimerase / enoyl-CoA isomerase: fadB.
* Primary alcohol <=> Aldehyde. Primary alcohol + NAD+ <=> Aldehyde + NADH + H+ (R00623, EC 1.1.1.1). Catalysed by S-(hydroxymethyl)glutathione dehydrogenase / alcohol dehydrogenase: I137_06510; acetaldehyde dehydrogenase / alcohol dehydrogenase: I137_07055; alcohol dehydrogenase, propanol-preferring: adhP (I137_06385); alcohol dehydrogenase: I137_17400.

## Modules complete in this genome
* beta-Oxidation, acyl-CoA synthesis (M00086)
* beta-Oxidation (M00087)
